Model Exported from COBRA Toolbox (emilpaulitz/PCM): MetaCyc:D-galactose degradation I (Leloir pathway)
Organism: an organism or community that the file does not name
10 reactions and 2 genes.

1. Phosphoglucomutase, EC 5.4.2.2
   beta-D-glucose 6-phosphate -> Glucose 1-phosphate  (chloroplast)
   Genes: ATAre_2_5G50170
   KEGG R08639

2. Phosphoglucomutase (reversible), EC 5.4.2.2
   Glucose 1-phosphate -> beta-D-glucose 6-phosphate  (chloroplast)
   Genes: ATAre_2_5G50170
   KEGG R08639

3. UDP-glucose:alpha-D-galactose-1-phosphate uridylyltransferase (reversible)
   UDP-alpha-D-galactose + 2 H+, proton + Glucose 1-phosphate -> UDP-Glucose + alpha-D-Galactose 1-phosphate  (chloroplast)
   Note: Evidence and GPR from Uniprot or BRENDA

4. UDP-glucose:alpha-D-galactose-1-phosphate uridylyltransferase
   UDP-Glucose + alpha-D-Galactose 1-phosphate -> UDP-alpha-D-galactose + 2 H+, proton + Glucose 1-phosphate  (chloroplast)
   Note: Evidence and GPR from Uniprot or BRENDA

5. UDPG epimerase (reversible), EC 5.1.3.2
   UDP-alpha-D-galactose -> UDP-Glucose  (chloroplast)
   Genes: ATAre_2_2G37860
   KEGG R00291

6. UDPG epimerase, EC 5.1.3.2
   UDP-Glucose -> UDP-alpha-D-galactose  (chloroplast)
   Genes: ATAre_2_2G37860
   KEGG R00291

7. ATP:alpha-D-galactose 1-phosphotransferase
   Adenosine 5-triphosphate + H+, proton + alpha-D-Galactose -> Adenosine 5-diphosphate + alpha-D-Galactose 1-phosphate  (chloroplast)
   Note: Evidence and GPR from Uniprot or BRENDA

8. ATP:alpha-D-galactose 1-phosphotransferase (reversible)
   Adenosine 5-diphosphate + alpha-D-Galactose 1-phosphate -> Adenosine 5-triphosphate + H+, proton + alpha-D-Galactose  (chloroplast)
   Note: Evidence and GPR from Uniprot or BRENDA

9. alpha-D-glucose 1,6-phosphomutase, EC 5.4.2.2
   2 H+, proton + Glucose 1-phosphate -> D-Glucose 6-phosphate  (chloroplast)
   Genes: ATAre_2_5G50170

10. alpha-D-glucose 1,6-phosphomutase (reversible), EC 5.4.2.2
   D-Glucose 6-phosphate -> 2 H+, proton + Glucose 1-phosphate  (chloroplast)
   Genes: ATAre_2_5G50170